AGORA2 Campylobacter jejuni RM1221: Exchange/demand reaction
Organism: Campylobacter jejuni RM1221
121 reactions and 106 genes.

1. Demand for ATP, Cytosolic (DM_atp_c_)
   ATP + H2O → ADP + H+ + phosphate  (cytosol)

2. DNA replication (dreplication)
   → DNA replication  (cytosol)
   Genes: CJE_RS03925 and CJE_RS03440 and unknown gene and CJE_RS00010 and (CJE_RS09255 or WP_002867521.1) and unknown genes and WP_011050015.1 and unknown gene and (CJE_RS00015 or WP_011049567.1) and (CJE_RS00005 or WP_002876079.1) and (WP_002860190.1 or CJE_RS06050) and unknown genes and (CJE_RS05840 or WP_011049870.1) and CJE_RS04095 and CJE_RS06445 and (CJE_RS09010 or WP_011050009.1) and unknown genes

3. Protein biosynthesis (pbiosynthesis)
   → Protein biosynthesis  (cytosol)
   Genes: CJE_RS02640 and CJE_RS04025 and CJE_RS04855 and CJE_RS08855 and CJE_RS06535 and CJE_RS09275 and CJE_RS02160 and CJE_RS09310 and CJE_RS07355 and CJE_RS03705 and CJE_RS00475 and CJE_RS04305 and CJE_RS01855 and CJE_RS09280 and CJE_RS09345 and CJE_RS09325 and (CJE_RS00490 or WP_002859775.1) and CJE_RS09300 and CJE_RS08200 and CJE_RS07015 and CJE_RS02480 and CJE_RS04055 and CJE_RS08760 and CJE_RS08765 and CJE_RS06045 and CJE_RS02205 and CJE_RS01020 and CJE_RS06055 and CJE_RS02605 and CJE_RS02155 and CJE_RS09305 and CJE_RS02705 and CJE_RS09350 and CJE_RS06645 and CJE_RS09315 and CJE_RS06005 and CJE_RS09295 and CJE_RS09330 and unknown gene and CJE_RS04075 and CJE_RS04650 and CJE_RS02635 and CJE_RS08755 and CJE_RS09290 and CJE_RS02630 and CJE_RS08770 and CJE_RS09285 and CJE_RS09360 and CJE_RS06150 and CJE_RS04355 and CJE_RS04925 and CJE_RS09355 and CJE_RS05995 and CJE_RS02065 and CJE_RS02220 and CJE_RS08205 and CJE_RS03825 and CJE_RS05280 and unknown gene and CJE_RS04490 and CJE_RS06570 and CJE_RS06835 and CJE_RS09335 and CJE_RS02710 and unknown gene and CJE_RS09270 and CJE_RS08780 and (CJE_RS08075 or WP_002867260.1) and CJE_RS09320 and CJE_RS00470 and CJE_RS04920 and CJE_RS09340 and CJE_RS01455 and CJE_RS09365 and CJE_RS00775 and CJE_RS03060 and CJE_RS01450

4. RNA transcription (rtranscription)
   → RNA transcription  (cytosol)
   Genes: CJE_RS07000 and CJE_RS04425 and CJE_RS08995 and CJE_RS08775 and (WP_002853451.1 or CJE_RS05465) and unknown genes and CJE_RS02650 and CJE_RS04070 and CJE_RS02645 and unknown gene and CJE_RS02530 and (WP_002859217.1 or CJE_RS05275)

Boundary reactions, cytosol, leaves the system: 4-Hydroxy-benzyl alcohol; 5-deoxyribose; 5-Methylthio-D-ribose; S-Adenosyl-4-methylthio-2-oxobutanoate; Sodium; Biotin; 5-Deoxyadenosine; [ThiS protein].

Boundary reactions, cytosol, both ways: 4,5-dihydroxy-2,3-pentanedione; Produced biomass; Sulfur; Thiocarboxy-[ThiS protein].

Boundary reactions, extracellular space, both ways: 7-Aminoclonazepam; chenodeoxycholate; Acetate; Adenine; 2-Oxoglutarate; L-alanyl-L-aspartate; L-alanyl-L-glutamine; L-alanyl-L-glutamate; L-alanylglycine; L-alanyl-L-histidine; L-alanyl-L-leucine; L-alanyl-L-threonine; 7-Amino Nitrozepam; L-asparagine; arsenite; arsenate; L-aspartate; benzoate; Benzamide; calcium(2+); Cadmium; L-cysteinylglycine; Chloramphenicol; Cholate; Chloride; Carbon dioxide; Co2+; Cu2+; L-cysteine; Clonazepam; deoxycholic acid; laurate; glycochenodeoxycholate; Fe2+; Fe3+; Ferrichrome; Fumarate; D-Galactose; glycolaldehyde; glycocholate; D-glucose; L-glutamate; Glycine; Glycyl-L-asparagine; Glycyl-L-aspartate; Gly-Cys; Glycyl-L-glutamine; Glycyl-L-glutamate; Glycylleucine; Glycyl-L-methionine; Glycylphenylalanine; Glycylproline; Glycyl-L-tyrosine; proton; Water; Hg2+; L-isoleucine; potassium; D-lactate; L-lactate; L-leucine; L-malate; methanol; D-Methionine; L-methionine; L-methionyl-L-alanine; L-methionine-R-sulfoxide; L-Methionine Sulfoxide; magnesium; Mn2+; Menaquinone 8; Sodium; Nicotinate; Nicotinamide; Nitrosochloramphenicol; Ammonium; NMN; Nitrite; Nitrate; Nitrazepam, Benzalin, Neozepam; O2; oxalate(2-); Lead; p-Cresol; Protoheme; hydrogenphosphate; Pimelate; (R)-Pantothenate; Diphosphate; L-proline; Putrescine; Pyruvate; Riboflavin; L-serine; sulfate; Spermidine; Succinate; Taurine; taurocholate; taurochenodeoxycholate; Taurodeoxycholic acid; Thiamin; tetradecanoate (n-C14:0); L-valine; Zinc.

Genes: CJE_RS03925, CJE_RS03440, CJE_RS00010, CJE_RS09255, WP_002867521.1, WP_011050015.1, CJE_RS00015, WP_011049567.1, CJE_RS00005, WP_002876079.1, WP_002860190.1, CJE_RS06050, CJE_RS05840, WP_011049870.1, CJE_RS04095, CJE_RS06445, CJE_RS09010, WP_011050009.1, CJE_RS02640, CJE_RS04025, CJE_RS04855, CJE_RS08855, CJE_RS06535, CJE_RS09275, CJE_RS02160, CJE_RS09310, CJE_RS07355, CJE_RS03705, CJE_RS00475, CJE_RS04305, CJE_RS01855, CJE_RS09280, CJE_RS09345, CJE_RS09325, CJE_RS00490, WP_002859775.1, CJE_RS09300, CJE_RS08200, CJE_RS07015, CJE_RS02480, CJE_RS04055, CJE_RS08760, CJE_RS08765, CJE_RS06045, CJE_RS02205, CJE_RS01020, CJE_RS06055, CJE_RS02605, CJE_RS02155, CJE_RS09305, CJE_RS02705, CJE_RS09350, CJE_RS06645, CJE_RS09315, CJE_RS06005, CJE_RS09295, CJE_RS09330, CJE_RS04075, CJE_RS04650, CJE_RS02635, CJE_RS08755, CJE_RS09290, CJE_RS02630, CJE_RS08770, CJE_RS09285, CJE_RS09360, CJE_RS06150, CJE_RS04355, CJE_RS04925, CJE_RS09355, CJE_RS05995, CJE_RS02065, CJE_RS02220, CJE_RS08205, CJE_RS03825, CJE_RS05280, CJE_RS04490, CJE_RS06570, CJE_RS06835, CJE_RS09335, CJE_RS02710, CJE_RS09270, CJE_RS08780, CJE_RS08075, WP_002867260.1, CJE_RS09320, CJE_RS00470, CJE_RS04920, CJE_RS09340, CJE_RS01455, CJE_RS09365, CJE_RS00775, CJE_RS03060, CJE_RS01450, CJE_RS07000, CJE_RS04425, CJE_RS08995, CJE_RS08775, WP_002853451.1, CJE_RS05465, CJE_RS02650, CJE_RS04070, CJE_RS02645, CJE_RS02530, WP_002859217.1, CJE_RS05275